One subsystem of Pantoea.dispersa_model (LanCong07/maize), a genome-scale metabolic model of Pantoea dispersa: 9 reactions and 1 gene.
The model file names no subsystems; reactions are grouped by the subsystem or pathway that their identifiers have in BiGG, VMH, KEGG or MetaCyc, so a group may be only a fragment of its pathway.

reaction | equation | compartment | EC | gene rule | PMID
TNT nitroreductase 4 Hydroxylamino 2 6 dinitrotoluene | H+ + 2 NADH + 2 4 6 Trinitrotoluene => 4 Hydroxylamino 2 6 dinitrotoluene + H2O + 2 NAD+ | cytosol | - | - | -
2 4 6 dinitrotoluene meisenheimer dihydrideTNT derived hydroxylamines condensation | 4 Hydroxylamino 2 6 dinitrotoluene + 2 4 6 trinitrotoluene Meisenheimer dihydride complex => N N bis 3 5 dinitrotolyl amine + H2O + Nitrite | cytosol | - | none (spontaneous) | -
N N bis 3 5 dinitrotolyl  amine extrusion pump | N N bis 3 5 dinitrotolyl amine [cytosol] + H+ [periplasm] => N N bis 3 5 dinitrotolyl amine [extracellular space] + H+ [cytosol] | several | - | bin1_fa_3 | -
TNT nitroreductase 2 Hydroxylamino 4 6 dinitrotoluene | H+ + 2 NADH + 2 4 6 Trinitrotoluene => 2 Hydroxylamino 4 6 dinitrotoluene + H2O + 2 NAD+ | cytosol | - | - | -
2 4 6 dinitrotoluene meisenheimer dihydrideTNT derived hydroxylamines condensation | 2 Hydroxylamino 4 6 dinitrotoluene + 2 4 6 trinitrotoluene Meisenheimer dihydride complex => N 2 methyl 3 5 dinitrophenyl 4 methyl 3 5 dinitroaniline + H2O + Nitrite | cytosol | - | none (spontaneous) | -
N  2 methyl 3 5 dinitrophenyl  4 methyl 3 5 dinitroaniline extrusion pump | N 2 methyl 3 5 dinitrophenyl 4 methyl 3 5 dinitroaniline [cytosol] + H+ [periplasm] => N 2 methyl 3 5 dinitrophenyl 4 methyl 3 5 dinitroaniline [extracellular space] + H+ [cytosol] | several | - | bin1_fa_3 | -
TNT nitroreductase Meisenheimer monohydride complex forming | H+ + NADPH + 2 2 4 6 Trinitrotoluene => NADP+ + 2 2 4 6 Trinitrotoluene Meisenheimer monohydride complex | cytosol | - | - | -
TNT nitroreductase Meisenheimer dihydride complex forming | H+ + NADPH + 2 2 4 6 Trinitrotoluene Meisenheimer monohydride complex => NADP+ + 2 2 4 6 trinitrotoluene Meisenheimer dihydride complex | cytosol | - | - | -
2 4 6 trinitrotoluene extrusion pump | H+ [periplasm] + 2 4 6 Trinitrotoluene [cytosol] => H+ [cytosol] + 2 4 6 Trinitrotoluene [extracellular space] | several | - | bin1_fa_3 | -

Subsystem: Xenobiotic tolerance